Glycolysis / Gluconeogenesis in Syntrophus aciditrophicus SB
Subsystem of KBase model GCF_000013405.1, a genome-scale metabolic model of Syntrophus aciditrophicus SB. It holds 19 reactions and 26 genes.
The model file names no subsystems; reactions are grouped by the subsystem or pathway that their identifiers have in BiGG, VMH, KEGG or MetaCyc, so a group may be only a fragment of its pathway.

1. ATP:pyruvate 2-O-phosphotransferase, EC 2.7.1.40
   ATP + Pyruvate ⇌ ADP + Phosphoenolpyruvate + H+  (cytosol)
   Genes: SYN_RS03630
   KEGG R00200

2. 2-phospho-D-glycerate hydro-lyase (phosphoenolpyruvate-forming), EC 4.2.1.11
   2-Phospho-D-glycerate ⇌ H2O + Phosphoenolpyruvate  (cytosol)
   Genes: SYN_RS03185
   KEGG R00658

3. GTP:oxaloacetate carboxy-lyase (adding GTP;phosphoenolpyruvate-forming), EC 4.1.1.32
   CO2 + GDP + Phosphoenolpyruvate → Oxaloacetate + GTP  (cytosol)
   KEGG R00431

4. glycogen synthase (ADPGlc), EC 2.4.1.21
   ADPglucose + glycogen(n-1) ⇌ ADP + Glycogen  (cytosol)
   Genes: SYN_RS04005

5. ATP:beta-D-glucose 6-phosphotransferase, EC 2.7.1.1, 2.7.1.2
   ATP + beta-D-Glucose ⇌ ADP + H+ + beta-D-Glucose 6-phosphate  (cytosol)
   Genes: SYN_RS03635
   KEGG R01600

6. beta-D-Glucose 6-phosphate ketol-isomerase, EC 5.3.1.9
   beta-D-Glucose 6-phosphate ⇌ D-fructose-6-phosphate  (cytosol)
   Genes: SYN_RS03640
   KEGG R03321

7. alpha-D-Glucose 6-phosphate ketol-isomerase, EC 5.1.3.15, 5.3.1.9
   D-glucose-6-phosphate ⇌ beta-D-Glucose 6-phosphate  (cytosol)
   Genes: SYN_RS03640
   KEGG R02739

8. 2-Phospho-D-glycerate 2,3-phosphomutase, EC 5.4.2.1, 5.4.2.11, 5.4.2.12
   2-Phospho-D-glycerate ⇌ 3-Phosphoglycerate  (cytosol)
   Genes: SYN_RS09405 or (SYN_RS12495 and SYN_RS00635)
   KEGG R01518

9. ATP:3-phospho-D-glycerate 1-phosphotransferase, EC 2.7.2.3
   ATP + 3-Phosphoglycerate ⇌ ADP + 1,3-Bisphospho-D-glycerate  (cytosol)
   Genes: SYN_RS09350
   KEGG R01512

10. D-Glyceraldehyde-3-phosphate:NAD+ oxidoreductase(phosphorylating), EC 1.2.1.12, 1.2.1.59
   NAD + Phosphate + Glyceraldehyde3-phosphate ⇌ NADH + H+ + 1,3-Bisphospho-D-glycerate  (cytosol)
   Genes: SYN_RS12765
   KEGG R01061

11. 3-Phospho-D-glyceroyl phosphate phosphohydrolase, EC 3.6.1.7
   H2O + 1,3-Bisphospho-D-glycerate → Phosphate + H+ + 3-Phosphoglycerate  (cytosol)
   Genes: SYN_RS07465
   KEGG R01515

12. Ethanol:NAD+ oxidoreductase, EC 1.1.1.1, 1.1.1.71
   NAD + Ethanol ⇌ NADH + H+ + Acetaldehyde  (cytosol)
   Genes: SYN_RS14210 and SYN_RS01775 and SYN_RS00210
   KEGG R00754

13. Acetaldehyde:NAD+ oxidoreductase, EC 1.2.1.3, 1.2.1.5
   H2O + NAD + Acetaldehyde → NADH + Acetate + 2 H+  (cytosol)
   Genes: SYN_RS06710
   KEGG R00710

14. Acetate:CoA ligase (ADP-forming), EC 6.2.1.13
   ATP + CoA + Acetate ⇌ ADP + Phosphate + Acetyl-CoA  (cytosol)
   Genes: SYN_RS09835 or SYN_RS09830
   KEGG R00229

15. acetyl-CoA:enzyme N6-(dihydrolipoyl)lysine S-acetyltransferase, EC 2.3.1.12
   Acetyl-CoA + Dihydrolipoamide ⇌ CoA + S-Acetyldihydrolipoamide  (cytosol)
   Genes: SYN_RS09645
   KEGG R02569

16. Acetate:CoA ligase (AMP-forming), EC 6.2.1.1
   ATP + CoA + Acetate ⇌ PPi + AMP + Acetyl-CoA + H+  (cytosol)
   Genes: SYN_RS11640 and SYN_RS12525
   KEGG R00235

17. pyruvate:thiamin diphosphate acetaldehydetransferase (decarboxylating), EC 1.2.4.1, 2.2.1.6, 4.1.1.1
   Pyruvate + TPP + H+ → CO2 + 2-Hydroxyethyl-ThPP  (cytosol)
   Genes: SYN_RS13970 and SYN_RS13980 and SYN_RS13965 and SYN_RS13975
   KEGG R00014

18. alpha-D-Glucose 1-phosphate 1,6-phosphomutase, EC 5.4.2.2, 5.4.2.5
   Glucose-1-phosphate ⇌ D-glucose-6-phosphate  (cytosol)
   Genes: SYN_RS05770 and SYN_RS05980
   KEGG R08639

19. D-glyceraldehyde-3-phosphate aldose-ketose-isomerase, EC 5.3.1.1
   Glycerone-phosphate → Glyceraldehyde3-phosphate  (cytosol)
   KEGG R01015